One subsystem of FNEB6-bin-10 (celawson87/reverseEcology), a genome-scale metabolic model of an organism or community that the file does not name: 3 reactions and 3 genes.
The model file names no subsystems; reactions are grouped by the subsystem or pathway that their identifiers have in BiGG, VMH, KEGG or MetaCyc, so a group may be only a fragment of its pathway.

1. 4 ethylamino 2 hydroxy 6 isopropylamino 1 3 5 triazine ethylaminohydrolase, EC 3.5.99.3
   H2O + 2-Chloro-4-hydroxy-6-amino-1,3,5-triazine ⇌ H+ + Cl- + Ammelide  (cytosol)
   Genes: FNEB6-bin-10_CDS_8826

2. 4 Ethylamino 2 hydroxy 6 isopropylamino 1 3 5 triazine ethylaminohydrolase, EC 3.5.4.43, 3.5.99.3
   H2O + H+ + Hydroxyatrazine ⇌ Ethylamine + N-Isopropylammelide  (cytosol)
   Genes: FNEB6-bin-10_CDS_8826

3. biuret amidohydrolase, EC 3.5.1.84
   H2O + Biuret ⇌ NH3 + Allophanate  (cytosol)
   Genes: FNEB6-bin-10_CDS_12815 or FNEB6-bin-10_CDS_9442

Genes: FNEB6-bin-10_CDS_8826, FNEB6-bin-10_CDS_12815, FNEB6-bin-10_CDS_9442

Subsystem: Atrazine degradation